A KEGG organism pathway
Organism: Pimephales promelas (fathead minnow) (Eukaryotes > Animals > Fishes > Cypriniformes) (part 7 of 14)
Projected from a reference pathway through KEGG orthologs, so not all of it need apply to this organism.

Reaction sequence 103 (genes listed for only part of it):
Step 2: 11-Deoxycorticosterone <=> Corticosterone. 11-Deoxycorticosterone + 2 Reduced ferredoxin + Oxygen + 2 H+ <=> Corticosterone + 2 Oxidized ferredoxin + H2O (R03851, EC 1.14.15.4). Catalysed by steroid 11beta-monooxygenase: cyp11c1.
Step 3: Corticosterone <=> 18-Hydroxycorticosterone. Reaction R03262. No gene is listed for this step.
Step 4: 18-Hydroxycorticosterone <=> Aldosterone. Reaction R03263. No gene is listed for this step.

Reaction sequence 104 (genes listed for only part of it):
Step 1: Putrescine <=> N-Acetylputrescine. Reaction R01156. No gene is listed for this step.
Step 2: N-Acetylputrescine <=> N4-Acetylaminobutanal. N-Acetylputrescine + H2O + Oxygen <=> N4-Acetylaminobutanal + Ammonia + Hydrogen peroxide (R04025, EC 1.4.3.4). Catalysed by monoamine oxidase: si:ch211-127i16.2 (120482213), maoa (120482326).
Step 3: N4-Acetylaminobutanal <=> 4-Acetamidobutanoate. N4-Acetylaminobutanal + NAD+ + H2O <=> 4-Acetamidobutanoate + NADH + H+ (R05050, EC 1.2.1.3). Catalysed by aldehyde dehydrogenase (NAD+): aldh2.2 (120472096), aldh3a1 (120478684), aldh3a2a (120478685), aldh3a2b (120482441), aldh16a1 (120489575); aldehyde dehydrogenase family 9 member A1: aldh9a1b (120471402), 120482966, aldh9a1a.1 (120483018); aldehyde dehydrogenase family 7 member A1: aldh7a1.
Step 4: 4-Acetamidobutanoate <=> 4-Aminobutanoate. Reaction R01987. No gene is listed for this step.

Reaction sequence 105 (genes listed for only part of it):
Step 1: Phosphatidate <=> CDP-diacylglycerol. CTP + Phosphatidate <=> Diphosphate + CDP-diacylglycerol (R01799, EC 2.7.7.41). Catalysed by phosphatidate cytidylyltransferase: cds1 (120461782), cds2 (120470157).
Step 2: CDP-diacylglycerol <=> Phosphatidylserine. Reaction R01800. No gene is listed for this step.
Step 3: Phosphatidylserine <=> Phosphatidylethanolamine. Phosphatidylserine <=> Phosphatidylethanolamine + CO2 (R02055, EC 4.1.1.65). Catalysed by phosphatidylserine decarboxylase: pisd (120471909).

Reaction sequence 106 (genes listed for only part of it):
Step 1: myo-Inositol <=> D-Glucuronate. myo-Inositol + Oxygen <=> D-Glucuronate + H2O (R01184, EC 1.13.99.1). Catalysed by inositol oxygenase: miox (120464892).
Step 2: D-Glucuronate <=> D-Glucuronate 1-phosphate. ATP + D-Glucuronate <=> ADP + D-Glucuronate 1-phosphate (R01476, EC 2.7.1.43). Catalysed by glucuronokinase: gkup (120478569).
Step 3: D-Glucuronate 1-phosphate <=> UDP-glucuronate. Reaction R01381. No gene is listed for this step.

Further reactions:
- 4alpha-Methyl-5alpha-ergosta-8,14,24(28)-trien-3beta-ol <=> 4alpha-Methylfecosterol. 4alpha-Methyl-5alpha-ergosta-8,14,24(28)-trien-3beta-ol + NADPH + H+ <=> 4alpha-Methylfecosterol + NADP+ (R07483, EC 1.3.1.70). Catalysed by Delta14-sterol reductase: tm7sf2.
- 4alpha-Methylfecosterol <=> 24-Methylenelophenol (R07484, EC 5.3.3.5). Catalysed by cholestenol Delta-isomerase: ebp.
- Delta7-Avenasterol <=> 5-Dehydroavenasterol. Delta7-Avenasterol + 2 Ferrocytochrome b5 + Oxygen + 2 H+ <=> 5-Dehydroavenasterol + 2 Ferricytochrome b5 + 2 H2O (R07486, EC 1.14.19.20). Catalysed by Delta7-sterol 5-desaturase: sc5d.
- 5-Dehydroavenasterol <=> Isofucosterol (R07487, EC 1.3.1.21). Catalysed by 7-dehydrocholesterol reductase: dhcr7.
- Isofucosterol <=> beta-Sitosterol. Isofucosterol + NADPH + H+ <=> beta-Sitosterol + NADP+ (R07488, EC 1.3.1.-). Catalysed by Delta24-sterol reductase: dhcr24.
- Episterol <=> 5-Dehydroepisterol. Episterol + 2 Ferrocytochrome b5 + Oxygen + 2 H+ <=> 5-Dehydroepisterol + 2 Ferricytochrome b5 + 2 H2O (R07491, EC 1.14.19.20). Catalysed by Delta7-sterol 5-desaturase: sc5d.
- 5-Dehydroepisterol <=> 24-Methylenecholesterol (R07492, EC 1.3.1.21). Catalysed by 7-dehydrocholesterol reductase: dhcr7.
- 24-Methylenecholesterol <=> Campesterol. 24-Methylenecholesterol + NADPH + H+ <=> Campesterol + NADP+ (R07493, EC 1.3.1.-). Catalysed by Delta24-sterol reductase: dhcr24.
- (3S)-Citramalyl-CoA <=> Acetyl-CoA + Pyruvate (R00237, EC 4.1.3.25). Catalysed by (S)-citramalyl-CoA lyase: clybl (120466693).
- OPC8-CoA <=> trans-2-Enoyl-OPC8-CoA. OPC8-CoA + FAD <=> trans-2-Enoyl-OPC8-CoA + FADH2 (R07888, EC 1.3.3.6). Catalysed by acyl-CoA oxidase: acox1, acox3.
- 3-Oxo-OPC8-CoA <=> OPC6-CoA. OPC6-CoA + Acetyl-CoA <=> CoA + 3-Oxo-OPC8-CoA (R07891, EC 2.3.1.16). Catalysed by acetyl-CoA acyltransferase 1: acaa1.
- OPC6-CoA <=> trans-2-Enoyl-OPC6-CoA. OPC6-CoA + FAD <=> trans-2-Enoyl-OPC6-CoA + FADH2 (R07892, EC 1.3.3.6). Catalysed by acyl-CoA oxidase: acox1, acox3.
- 3-Oxo-OPC6-CoA <=> OPC4-CoA. OPC4-CoA + Acetyl-CoA <=> CoA + 3-Oxo-OPC6-CoA (R07895, EC 2.3.1.16). Catalysed by acetyl-CoA acyltransferase 1: acaa1.
- OPC4-CoA <=> trans-2-Enoyl-OPC4-CoA. OPC4-CoA + FAD <=> trans-2-Enoyl-OPC4-CoA + FADH2 (R07896, EC 1.3.3.6). Catalysed by acyl-CoA oxidase: acox1, acox3.
- 3-Oxo-OPC4-CoA <=> (+)-7-Isojasmonic acid CoA. (+)-7-Isojasmonic acid CoA + Acetyl-CoA <=> CoA + 3-Oxo-OPC4-CoA (R07899, EC 2.3.1.16). Catalysed by acetyl-CoA acyltransferase 1: acaa1.
- Pyruvate <=> Oxaloacetate. ATP + Pyruvate + HCO3- <=> ADP + Orthophosphate + Oxaloacetate (R00344, EC 6.4.1.1). Catalysed by pyruvate carboxylase: pcxb (120477636), pcxa (120494698).
- Citrate <=> Acetyl-CoA. ATP + Citrate + CoA <=> ADP + Orthophosphate + Acetyl-CoA + Oxaloacetate (R00352, EC 2.3.3.8). Catalysed by ATP citrate (pro-S)-lyase: aclyb (120488705), aclya (120489691).
- (2S)-Ethylmalonyl-CoA <=> (2R)-Ethylmalonyl-CoA (R09979, EC 5.1.99.1). Catalysed by methylmalonyl-CoA/ethylmalonyl-CoA epimerase: mcee.
- 2-Oxoglutarate <=> L-Glutamate. L-Glutamate + NADP+ + H2O <=> 2-Oxoglutarate + Ammonia + NADPH + H+ (R00248, EC 1.4.1.3). Catalysed by glutamate dehydrogenase (NAD(P)+): glud1b (120471510), glud1a (120479868).
- D-Erythrose 4-phosphate + Glycerone phosphate <=> Sedoheptulose 1,7-bisphosphate. Sedoheptulose 1,7-bisphosphate <=> Glycerone phosphate + D-Erythrose 4-phosphate (R01829, EC 4.1.2.13). Catalysed by fructose-bisphosphate aldolase, class I: 120469013, aldoab, aldoca, aldob, aldoaa, aldocb.
- 3-Methyl-2-oxobutanoic acid <=> L-Valine. L-Valine + 2-Oxoglutarate <=> 3-Methyl-2-oxobutanoic acid + L-Glutamate (R01214, EC 2.6.1.42). Catalysed by branched-chain amino acid aminotransferase: bcat1, bcat2.
- (S)-3-Methyl-2-oxopentanoic acid <=> L-Isoleucine. L-Isoleucine + 2-Oxoglutarate <=> (S)-3-Methyl-2-oxopentanoic acid + L-Glutamate (R02199, EC 2.6.1.42). Catalysed by branched-chain amino acid aminotransferase: bcat1, bcat2.
- L-Histidinol phosphate <=> L-Histidinol. L-Histidinol phosphate + H2O <=> L-Histidinol + Orthophosphate (R03013, EC 3.1.3.15). Catalysed by histidinol-phosphatase: afdnb (120480793).
- D-Glycerate <=> 2-Phospho-D-glycerate. D-Glycerate + ATP <=> 2-Phospho-D-glycerate + ADP (R08572, EC 2.7.1.165). Catalysed by glycerate 2-kinase: glyctk (120491432).
- L-Glutamate <=> L-Glutamyl-tRNA(Glu). tRNA(Glu) + L-Glutamate + ATP <=> L-Glutamyl-tRNA(Glu) + Diphosphate + AMP (R05578, EC 6.1.1.17). Catalysed by glutamyl-tRNA synthetase: ears2 (120486183); bifunctional glutamyl/prolyl-tRNA synthetase: eprs1 (120476107).
- Malonyl-[acp] methyl ester <=> 3-Ketoglutaryl-[acp] methyl ester. Malonyl-[acp] methyl ester + Malonyl-[acyl-carrier protein] <=> 3-Ketoglutaryl-[acp] methyl ester + CO2 + Acyl-carrier protein (R10115, EC 2.3.1.179). Catalysed by 3-oxoacyl-[acyl-carrier-protein] synthase II: oxsm.
- Glutaryl-[acp] methyl ester <=> 3-Ketopimeloyl-[acp] methyl ester. Glutaryl-[acp] methyl ester + Malonyl-[acyl-carrier protein] <=> 3-Ketopimeloyl-[acp] methyl ester + CO2 + Acyl-carrier protein (R10119, EC 2.3.1.179). Catalysed by 3-oxoacyl-[acyl-carrier-protein] synthase II: oxsm.
- alpha-D-Sedoheptulopyranose 7-phosphate <=> 2-epi-5-epi-Valiolone. alpha-D-Sedoheptulopyranose 7-phosphate <=> 2-epi-5-epi-Valiolone + Orthophosphate (R10937, EC 4.2.3.152). Catalysed by 2-epi-5-epi-valiolone synthase: eevs (120491286).
- Dodecanoyl-[acyl-carrier protein] <=> Dodecanoic acid. Dodecanoyl-[acyl-carrier protein] + H2O <=> Acyl-carrier protein + Dodecanoic acid (R04014, EC 3.1.2.21). Catalysed by medium-chain acyl-[acyl-carrier-protein] hydrolase: olah (120483503).
- Uridine <=> alpha-D-Ribose 1-phosphate. Uridine + Orthophosphate <=> Uracil + alpha-D-Ribose 1-phosphate (R01876, EC 2.4.2.3). Catalysed by uridine phosphorylase: upp1 (120484487), upp2 (120487251).
- FMN <=> FAD. ATP + FMN <=> Diphosphate + FAD (R00161, EC 2.7.7.2). Catalysed by FAD synthetase: flad1 (120484570).
- 5-Methoxy-2-methyl-3-(all-trans-polyprenyl)benzene-1,4-diol <=> 3-Demethylubiquinol. 5-Methoxy-2-methyl-3-(all-trans-polyprenyl)benzene-1,4-diol + Reduced acceptor + Oxygen <=> 3-Demethylubiquinol + Acceptor + H2O (R12067, EC 1.14.99.60). Catalysed by 3-demethoxyubiquinol 3-hydroxylase: 120489352, coq7.
- L-Cystathionine <=> L-Homocysteine. L-Cystathionine + H2O <=> L-Homocysteine + Ammonia + Pyruvate (R01286, EC 4.4.1.13). Catalysed by kynurenine---oxoglutarate transaminase / cysteine-S-conjugate beta-lyase / glutamine---phenylpyruvate transaminase: kyat1 (120469578), 120493176.
- L-Homocysteine <=> L-Methionine. 5-Methyltetrahydrofolate + L-Homocysteine <=> Tetrahydrofolate + L-Methionine (R00946, EC 2.1.1.13). Catalysed by 5-methyltetrahydrofolate--homocysteine methyltransferase: mtr (120487107), 120487109.
- Cob(II)yrinate a,c diamide <=> Adenosyl cobyrinate a,c diamide. 2 ATP + 2 Cob(II)yrinate a,c diamide + [Reduced NADPH---hemoprotein reductase] <=> 2 Triphosphate + 2 Adenosyl cobyrinate a,c diamide + [Oxidized NADPH---hemoprotein reductase] (R12184, EC 2.5.1.17). Catalysed by cob(I)alamin adenosyltransferase: mmab (120470329).
- 5-Carboxy-2-pentenoyl-CoA <=> (3S)-3-Hydroxyadipyl-CoA. 5-Carboxy-2-pentenoyl-CoA + H2O <=> (3S)-3-Hydroxyadipyl-CoA (R06942, EC 4.2.1.17). Catalysed by enoyl-CoA hydratase: echs1; enoyl-CoA hydratase / 3-hydroxyacyl-CoA dehydrogenase / 3,2-trans-enoyl-CoA isomerase: ehhadh; enoyl-CoA hydratase / long-chain 3-hydroxyacyl-CoA dehydrogenase: hadhaa, hadhab.
- (3S)-3-Hydroxyadipyl-CoA <=> 3-Oxoadipyl-CoA. (3S)-3-Hydroxyadipyl-CoA + NAD+ <=> 3-Oxoadipyl-CoA + NADH + H+ (R06941, EC 1.1.1.35). Catalysed by 3-hydroxyacyl-CoA dehydrogenase: hadh; enoyl-CoA hydratase / 3-hydroxyacyl-CoA dehydrogenase / 3,2-trans-enoyl-CoA isomerase: ehhadh.
- D-Fructose 6-phosphate <=> D-Mannose 6-phosphate. D-Mannose 6-phosphate <=> D-Fructose 6-phosphate (R00772, EC 5.3.1.8). Catalysed by mannose-6-phosphate isomerase: mpi (120472210).
- L-Galactose <=> L-Galactono-1,4-lactone. L-Galactose + NAD+ <=> L-Galactono-1,4-lactone + NADH + H+ (R07675, EC 1.1.1.122). Catalysed by D-threo-aldose 1-dehydrogenase: hsd17b14 (120489462).
- Oxaloacetate <=> L-Aspartate. L-Aspartate + 2-Oxoglutarate <=> Oxaloacetate + L-Glutamate (R00355, EC 2.6.1.1). Catalysed by aspartate aminotransferase, cytoplasmic: got1, got1l1; aspartate aminotransferase, mitochondrial: got2b, got2a.
- Pyruvate <=> L-Alanine. L-Alanine + 2-Oxoglutarate <=> Pyruvate + L-Glutamate (R00258, EC 2.6.1.2). Catalysed by alanine transaminase: gpt (120469699), si:ch211-217a12.1 (120488811), 120488947, gptl (120492010), gpt2 (120493898).
- L-Glutamate <=> N-Acetyl-L-glutamate. Acetyl-CoA + L-Glutamate <=> CoA + N-Acetyl-L-glutamate (R00259, EC 2.3.1.1). Catalysed by N-acetylglutamate synthase: nags (120489173).
- 7,8-Dihydroneopterin 3'-triphosphate <=> 6-Carboxy-5,6,7,8-tetrahydropterin. 7,8-Dihydroneopterin 3'-triphosphate + H2O <=> 6-Carboxy-5,6,7,8-tetrahydropterin + Acetaldehyde + Triphosphate (R09959, EC 4.1.2.50). Catalysed by 6-pyruvoyltetrahydropterin/6-carboxytetrahydropterin synthase: pts.
- Acetate <=> Acetyl-CoA. ATP + Acetate + CoA <=> AMP + Diphosphate + Acetyl-CoA (R00235, EC 6.2.1.1). Catalysed by acetyl-CoA synthetase: acss2l (120461040), acss2 (120463261), acss1 (120494166).
- L-Gulonate <=> L-Gulono-1,4-lactone. L-Gulono-1,4-lactone + H2O <=> L-Gulonate (R02933, EC 3.1.1.17). Catalysed by gluconolactonase: rgn (120491621).
- 2-Oxo-3-hydroxy-4-phosphobutanoate <=> O-Phospho-4-hydroxy-L-threonine. O-Phospho-4-hydroxy-L-threonine + 2-Oxoglutarate <=> 2-Oxo-3-hydroxy-4-phosphobutanoate + L-Glutamate (R05085, EC 2.6.1.52). Catalysed by phosphoserine aminotransferase: psat1.
- Pyridoxine phosphate <=> Pyridoxal phosphate. Pyridoxine phosphate + Oxygen <=> Hydrogen peroxide + Pyridoxal phosphate (R00278, EC 1.4.3.5). Catalysed by pyridoxamine 5'-phosphate oxidase: pnpo (120474561).
- Thiamin monophosphate <=> Thiamine. Thiamin monophosphate + H2O <=> Thiamine + Orthophosphate (R02135, EC 3.1.3.1, 3.1.3.2). Catalysed by alkaline phosphatase: alpi.2, alpi.1, alp3, alpl; low molecular weight phosphotyrosine protein phosphatase: acp1 (120463553).
- Thiamine <=> Thiamin diphosphate. ATP + Thiamine <=> AMP + Thiamin diphosphate (R00619, EC 2.7.6.2). Catalysed by thiamine pyrophosphokinase: tpk1 (120475957).
- L-Tryptophan <=> Tryptamine. L-Tryptophan <=> Tryptamine + CO2 (R00685, EC 4.1.1.105, 4.1.1.28). Catalysed by aromatic-L-amino-acid/L-tryptophan decarboxylase: ddc.
- 2-trans,6-trans-Farnesal <=> Farnesoic acid. 2-trans,6-trans-Farnesal + NAD+ + H2O <=> Farnesoic acid + NADH + H+ (R08146, EC 1.2.1.3). Catalysed by aldehyde dehydrogenase (NAD+): aldh2.2, aldh3a1, aldh3a2a, aldh3a2b, aldh16a1.
- L-Threonine <=> 2-Oxobutanoate. L-Threonine <=> 2-Oxobutanoate + Ammonia (R00996, EC 4.3.1.19). Catalysed by threonine dehydratase: 120460881; L-serine/L-threonine ammonia-lyase: sdsl.
- L-Cystathionine <=> L-Cysteine. L-Cystathionine + H2O <=> L-Cysteine + Ammonia + 2-Oxobutanoate (R01001, EC 4.4.1.1). Catalysed by cystathionine gamma-lyase: 120491282, 120491283.
- L-Tyrosine <=> Tyramine. L-Tyrosine <=> Tyramine + CO2 (R00736, EC 4.1.1.28). Catalysed by aromatic-L-amino-acid/L-tryptophan decarboxylase: ddc.
- Ammonia <=> L-Glutamine. ATP + L-Glutamate + Ammonia <=> ADP + Orthophosphate + L-Glutamine (R00253, EC 6.3.1.2). Catalysed by glutamine synthetase: glula (120482700), 120490823, glulb (120493149).
- (2R)-3-Sulfolactate <=> 3-Sulfopyruvate. (2R)-3-Sulfolactate + NAD+ <=> 3-Sulfopyruvate + NADH + H+ (R07136, EC 1.1.1.37). Catalysed by malate dehydrogenase: mdh1ab, mdh1aa; malate dehydrogenase: mdh2.
- N-Acetylornithine <=> L-Ornithine. N-Acetylornithine + H2O <=> Acetate + L-Ornithine (R00669, EC 3.5.1.14). Catalysed by aminoacylase: acy1 (120468729).
- L-Aspartate <=> beta-Alanine. L-Aspartate <=> beta-Alanine + CO2 (R00489, EC 4.1.1.11, 4.1.1.15). Catalysed by glutamate decarboxylase: gad1a, gad1b, gad2, gad3; sulfinoalanine decarboxylase / aspartate 1-decarboxylase: csad (120462882).
- Acetoacetate <=> (R)-3-Hydroxybutanoate. (R)-3-Hydroxybutanoate + NAD+ <=> Acetoacetate + NADH + H+ (R01361, EC 1.1.1.30). Catalysed by 3-hydroxybutyrate dehydrogenase: bdh1 (120476427).
- Spermine <=> 3-Aminopropanal. Spermine + Oxygen + H2O <=> Spermidine + 3-Aminopropanal + Hydrogen peroxide (R09076, EC 1.5.3.16). Catalysed by spermine oxidase: paox1 (120481224), smox (120491391).
- 3-Aminopropanal <=> beta-Alanine. 3-Aminopropanal + NAD+ + H2O <=> beta-Alanine + NADH + H+ (R00904, EC 1.2.1.3, 1.2.1.5). Catalysed by aldehyde dehydrogenase (NAD+): aldh2.2, aldh3a1, aldh3a2a, aldh3a2b, aldh16a1; aldehyde dehydrogenase (NAD(P)+): aldh3b4 (120470326), aldh3b1 (120490331); aldehyde dehydrogenase family 9 member A1: aldh9a1b, 120482966, aldh9a1a.1; aldehyde dehydrogenase family 7 member A1: aldh7a1.
- dTDP-glucose <=> dTDP-4-oxo-6-deoxy-D-glucose. dTDP-glucose <=> dTDP-4-oxo-6-deoxy-D-glucose + H2O (R06513, EC 4.2.1.46). Catalysed by dTDP-glucose 4,6-dehydratase: tgds (120464890).
- N-Acetyl-alpha-D-galactosamine 1-phosphate <=> UDP-N-acetyl-D-galactosamine. UTP + N-Acetyl-alpha-D-galactosamine 1-phosphate <=> Diphosphate + UDP-N-acetyl-D-galactosamine (R10183, EC 2.7.7.83). Catalysed by UDP-N-acetylglucosamine/UDP-N-acetylgalactosamine diphosphorylase: uap1, uap1l1.
- Glycerone <=> Glycerone phosphate. ATP + Glycerone <=> ADP + Glycerone phosphate (R01011, EC 2.7.1.29). Catalysed by triose/dihydroxyacetone kinase / FAD-AMP lyase (cyclizing): 120469829, tkfc (120470392).
- (S)-Malate <=> Pyruvate + CO2. (S)-Malate + NADP+ <=> Pyruvate + CO2 + NADPH + H+ (R00216, EC 1.1.1.40). Catalysed by malate dehydrogenase (oxaloacetate-decarboxylating)(NADP+): me3 (120482338), me1 (120484698).
- Sulfate <=> Adenylyl sulfate. ATP + Sulfate <=> Diphosphate + Adenylyl sulfate (R00529, EC 2.7.7.4). Catalysed by 3'-phosphoadenosine 5'-phosphosulfate synthase: papss2a (120467067), papss2b (120490699), papss1 (120491096).
- Adenylyl sulfate <=> 3'-Phosphoadenylyl sulfate. ATP + Adenylyl sulfate <=> ADP + 3'-Phosphoadenylyl sulfate (R00509, EC 2.7.1.25). Catalysed by 3'-phosphoadenosine 5'-phosphosulfate synthase: papss2a, papss2b, papss1.
- 2,5-Dioxopentanoate <=> 2-Oxoglutarate. 2,5-Dioxopentanoate + NADP+ + H2O <=> 2-Oxoglutarate + NADPH + H+ (R00264, EC 1.2.1.3). Catalysed by aldehyde dehydrogenase (NAD+): aldh2.2, aldh3a1, aldh3a2a, aldh3a2b, aldh16a1.
- Phenylpyruvate <=> L-Phenylalanine. L-Phenylalanine + 2-Oxoglutarate <=> Phenylpyruvate + L-Glutamate (R00694, EC 2.6.1.1, 2.6.1.5). Catalysed by tyrosine aminotransferase: tat; aspartate aminotransferase, cytoplasmic: got1, got1l1; aspartate aminotransferase, mitochondrial: got2b, got2a.
- L-Glutamate 5-semialdehyde <=> L-Glutamate. L-Glutamate 5-semialdehyde + NADP+ + H2O <=> L-Glutamate + NADPH + H+ (R13148, EC 1.2.1.88). Catalysed by 1-pyrroline-5-carboxylate dehydrogenase: aldh4a1 (120480628).
- D-Mannose 6-phosphate <=> 3-Deoxy-D-glycero-D-galacto-non-2-ulopyranosonate 9-phosphate. Phosphoenolpyruvate + D-Mannose 6-phosphate + H2O <=> 3-Deoxy-D-glycero-D-galacto-non-2-ulopyranosonate 9-phosphate + Orthophosphate (R11439, EC 2.5.1.132). Catalysed by sialic acid synthase: nansa.
- 3-Deoxy-D-glycero-D-galacto-non-2-ulopyranosonate <=> CMP-3-deoxy-D-glycero-D-galacto-non-2-ulopyranosonate. CTP + 3-Deoxy-D-glycero-D-galacto-non-2-ulopyranosonate <=> Diphosphate + CMP-3-deoxy-D-glycero-D-galacto-non-2-ulopyranosonate (R11441, EC 2.7.7.92). Catalysed by N-acylneuraminate/3-deoxy-D-glycero-D-galacto-nononate cytidylyltransferase: cmasb, 120475382, 120475383, cmasa.
- UDP-glucuronate <=> UDP-D-xylose. UDP-glucuronate <=> UDP-D-xylose + CO2 (R01384, EC 4.1.1.35). Catalysed by UDP-glucuronate decarboxylase: uxs1 (120467047).
- N-Acetyl-D-glucosamine <=> N-Acetyl-D-glucosamine 6-phosphate. ATP + N-Acetyl-D-glucosamine <=> ADP + N-Acetyl-D-glucosamine 6-phosphate (R01201, EC 2.7.1.59). Catalysed by N-acetylglucosamine kinase: nagk (120477958).
- Lc3Cer <=> Paragloboside. UDP-D-galactose + Lc3Cer <=> UDP + Paragloboside (R05977, EC 2.4.1.275, 2.4.1.-). Catalysed by beta-1,4-galactosyltransferase 1: b4galt1l, b4galt1; beta-1,4-galactosyltransferase 2: b4galt2; beta-1,4-galactosyltransferase 3: si:dkey-199f5.8, b4galt3; beta-1,4-galactosyltransferase 4: b4galt4 (120472161).
- Hexadecanoic acid <=> Palmitoyl-CoA. ATP + Hexadecanoic acid + CoA <=> AMP + Palmitoyl-CoA + Diphosphate (R01280, EC 6.2.1.3). Catalysed by long-chain-fatty-acid---CoA ligase: acsl4a (120460847), acsl1b (120465350), acsl4b (120470192), acsl3a (120470850), acsl3b (120471443), acsl5 (120474614), acsl2 (120481138), acsl6 (120481217), acsl1a (120493047); long-chain-fatty-acid---CoA ligase: acsbg1 (120460189), acsbg2 (120482728), 120487503.
- Ubiquinone + NADH + H+ => Ubiquinol + NAD+. Ubiquinone + NADH + H+ + 4 H+ <=> Ubiquinol + NAD+ + 4 H+ (R11945, EC 7.1.1.2). Catalysed by NADH-ubiquinone oxidoreductase chain 1: ND1 (26048334); NADH-ubiquinone oxidoreductase chain 2: ND2 (26048337); NADH-ubiquinone oxidoreductase chain 3: ND3 (26048346); NADH-ubiquinone oxidoreductase chain 4: ND4 (26048325); NADH-ubiquinone oxidoreductase chain 4L: ND4L (26048347); NADH-ubiquinone oxidoreductase chain 5: ND5 (26048350); NADH-ubiquinone oxidoreductase chain 6: ND6 (26048327); NADH dehydrogenase (ubiquinone) Fe-S protein 1: ndufs1 (120491522); NADH dehydrogenase (ubiquinone) Fe-S protein 2: ndufs2 (120471692); NADH dehydrogenase (ubiquinone) Fe-S protein 7: ndufs7 (120476411); NADH dehydrogenase (ubiquinone) Fe-S protein 8: ndufs8b (120461111), ndufs8a (120491973); NADH dehydrogenase (ubiquinone) flavoprotein 1: ndufv1 (120483679); NADH dehydrogenase (ubiquinone) flavoprotein 2: ndufv2 (120461059).
- Ubiquinone + Succinate <=> Ubiquinol + Fumarate (R13223, EC 1.3.5.1). Catalysed by succinate dehydrogenase (ubiquinone) flavoprotein subunit: sdha; succinate dehydrogenase (ubiquinone) iron-sulfur subunit: 120462917, sdhb.
- D-Ribose 5-phosphate <=> 5-Phospho-alpha-D-ribose 1-diphosphate. ATP + D-Ribose 5-phosphate <=> AMP + 5-Phospho-alpha-D-ribose 1-diphosphate (R01049, EC 2.7.6.1). Catalysed by ribose-phosphate pyrophosphokinase: prps1a (120469965), prps1b (120494893).
- (Glc)3 (GlcNAc)2 (Man)9 (PP-Dol)1 + Protein asparagine <=> Dolichyl diphosphate + (Glc)3 (GlcNAc)2 (Man)9 (Asn)1. Protein asparagine + G00008 <=> Dolichyl diphosphate + G00009 (R05976, EC 2.4.99.18). Catalysed by dolichyl-diphosphooligosaccharide---protein glycosyltransferase subunit 4: ost4 (120470872); dolichyl-diphosphooligosaccharide---protein glycosyltransferase: stt3b (120462250), stt3a (120482633); dolichyl-diphosphooligosaccharide---protein glycosyltransferase subunit 1 (ribophorin I): rpn1 (120467761); dolichyl-diphosphooligosaccharide---protein glycosyltransferase subunit 2 (ribophorin II): rpn2 (120464236); dolichyl-diphosphooligosaccharide---protein glycosyltransferase subunit DAD1/OST2: dad1 (120482085); dolichyl-diphosphooligosaccharide---protein glycosyltransferase subunit DDOST/WBP1: ddost (120463494).
- ADP + Orthophosphate <=> ATP + H2O. ATP + H2O <=> ADP + Orthophosphate (R00086, EC 3.6.1.15, 3.6.1.5). Catalysed by apyrase: entpd1 (120474605), entpd8 (120491267), entpd3 (120495099); nucleoside-triphosphatase: ntpcr (120470350).
- Malonyl-[acyl-carrier protein] + Hexadecanoyl-[acp] <=> 3-Oxostearoyl-[acp]. Hexadecanoyl-[acp] + Malonyl-[acyl-carrier protein] <=> 3-Oxostearoyl-[acp] + Acyl-carrier protein + CO2 (R07762, EC 2.3.1.179, 2.3.1.199). Catalysed by 3-oxoacyl-[acyl-carrier-protein] synthase II: oxsm; elongation of very long chain fatty acids protein 6: elovl6 (120474332), elovl6l (120480051).
- Octanoyl-[acp] <=> Octanoic acid. Octanoyl-[acp] + H2O <=> Acyl-carrier protein + Octanoic acid (R08157, EC 3.1.2.21). Catalysed by medium-chain acyl-[acyl-carrier-protein] hydrolase: olah.
- Decanoyl-[acp] <=> Decanoic acid. Decanoyl-[acp] + H2O <=> Acyl-carrier protein + Decanoic acid (R08158, EC 3.1.2.21). Catalysed by medium-chain acyl-[acyl-carrier-protein] hydrolase: olah.
- Tetradecanoyl-[acp] <=> Tetradecanoic acid. Tetradecanoyl-[acp] + H2O <=> Acyl-carrier protein + Tetradecanoic acid (R08159, EC 3.1.2.14). Catalysed by fatty acid synthase, animal type: fasn.
- Hexadecanoyl-[acp] <=> Hexadecanoic acid. Hexadecanoyl-[acp] + H2O <=> Acyl-carrier protein + Hexadecanoic acid (R01706, EC 2.3.1.85). Catalysed by fatty acid synthase, animal type: fasn.
- Hexadecanoic acid <=> Palmitoyl-CoA. Palmitoyl-CoA + H2O <=> CoA + Hexadecanoic acid (R01274, EC 3.1.2.2, 3.1.2.22). Catalysed by acyl-coenzyme A thioesterase 1/2/4: acot19 (120459102), acot20 (120493728), 120493729; palmitoyl-protein thioesterase: ppt2a.2 (120477678), ppt2b (120481072), ppt1 (120485151); acyl-coenzyme A thioesterase 7: acot7 (120473773).
- Palmitoyl-CoA + Retinol <=> CoA + Retinyl palmitate (R02367, EC 2.3.1.76). Catalysed by diacylglycerol O-acyltransferase 1: dgat1a, dgat1b, 120484731.
- Links Retinyl palmitate and Hexadecanoic acid + Retinol. Retinyl palmitate + H2O <=> Retinol + Hexadecanoic acid (R02368, EC 3.1.1.-). Catalysed by patatin-like phospholipase domain-containing protein 4: pnpla4 (120468837).
- Retinol <=> Retinal. Retinol + NAD+ <=> Retinal + NADH + H+ (R02124, EC 1.1.1.1, 1.1.1.105). Catalysed by S-(hydroxymethyl)glutathione dehydrogenase / alcohol dehydrogenase: adh5 (120460827), 120474335, 120479546; all-trans-retinol dehydrogenase (NAD+): sdr16c5b (120480132), sdr16c5a (120482754), si:dkey-221h15.4 (120493886); dehydrogenase/reductase SDR family member 7C: dhrs7cb (120464289), dhrs7ca (120492244), 120492269, 120492413.
- Retinal <=> beta-Carotene. beta-Carotene + Oxygen <=> 2 Retinal (R00032, EC 1.13.11.63). Catalysed by beta-carotene 15,15'-dioxygenase: bco1 (120492593), bco1l (120492750).
- Retinal <=> Retinoate. Retinal + NAD+ + H2O <=> Retinoate + NADH + H+ (R02123, EC 1.2.1.36). Catalysed by retinal dehydrogenase: aldh1a3 (120479728), aldh1a2 (120491443), 120491654.
- Retinoate <=> all-trans-4-Hydroxyretinoic acid. Retinoate + [Reduced NADPH---hemoprotein reductase] + Oxygen <=> all-trans-4-Hydroxyretinoic acid + [Oxidized NADPH---hemoprotein reductase] + H2O (R08392, EC 1.14.14.-). Catalysed by cytochrome P450 family 26 subfamily A: cyp26a1 (120463917); cytochrome P450 family 26 subfamily B: cyp26b1 (120470174); cytochrome P450 family 26 subfamily C: cyp26c1 (120478744).
- Retinal <=> Retinoate. Retinal + Oxygen + H2O <=> Retinoate + Hydrogen peroxide (R02125, EC 1.2.3.1). Catalysed by aldehyde oxidase: aox6 (120486809), aox5 (120486811).
- Links Retinol and Retinyl ester. Acyl-CoA + Retinol <=> CoA + Retinyl ester (R02366, EC 2.3.1.76). Catalysed by diacylglycerol O-acyltransferase 1: dgat1a, dgat1b, 120484731.
- 11-cis-Retinol <=> 11-cis-Retinyl palmitate. Palmitoyl-CoA + 11-cis-Retinol <=> CoA + 11-cis-Retinyl palmitate (R08381, EC 2.3.1.76). Catalysed by diacylglycerol O-acyltransferase 1: dgat1a, dgat1b, 120484731.
- 11-cis-Retinol <=> 11-cis-Retinyl palmitate. Palmitoylphosphatidylcholine + 11-cis-Retinol <=> 11-cis-Retinyl palmitate + 2-Acyl-sn-glycero-3-phosphocholine (R08389, EC 2.3.1.135). Catalysed by phosphatidylcholine-retinol O-acyltransferase: lratb.1 (120462844), lratb.2 (120462893), si:dkey-30k22.5 (120487494), lrata (120494742).
- Retinol <=> Retinal. Retinol + NADP+ <=> Retinal + NADPH + H+ (R08379, EC 1.1.1.300, 1.1.1.-). Catalysed by short-chain dehydrogenase/reductase 3: dhrs3a (120462751), dhrs3b (120480236); dehydrogenase/reductase SDR family member 4: dhrs4 (120462617); retinol dehydrogenase 8: rdh8b (120466745), 120489195, rdh8a (120489265), zgc:109982 (120493036); retinol dehydrogenase 10: rdh20 (120459824), 120467734, rdh10a (120475911), rdh10b (120483212); retinol dehydrogenase 12: crdhl (120462864), si:dkey-73n8.3 (120475955), zgc:112332 (120475956), rdh12 (120479317), si:dkey-94e7.2 (120483135), crdh (120485282), rdh12l (120488157), si:ch211-107o10.3 (120491302).
- Links Retinol and Retinyl ester. Phosphatidylcholine + Retinol <=> 2-Acyl-sn-glycero-3-phosphocholine + Retinyl ester (R08387, EC 2.3.1.135). Catalysed by phosphatidylcholine-retinol O-acyltransferase: lratb.1, lratb.2, si:dkey-30k22.5, lrata.
- CoA <=> Acyl-carrier protein. CoA + Apo-[acyl-carrier protein] <=> Adenosine 3',5'-bisphosphate + Acyl-carrier protein (R01625, EC 2.7.8.-). Catalysed by 4'-phosphopantetheinyl transferase: aasdhppt (120470836).
- Pantetheine 4'-phosphate <=> Dephospho-CoA. Dephospho-CoA + H2O <=> Pantetheine 4'-phosphate + AMP (R03036, EC 3.6.1.9). Catalysed by ectonucleotide pyrophosphatase/phosphodiesterase family member 1/3: 120474014, enpp1 (120493788).
- Acetyl-CoA <=> Malonyl-CoA. Malonyl-CoA <=> Acetyl-CoA + CO2 (R00233, EC 4.1.1.9). Catalysed by malonyl-CoA decarboxylase: mlycd (120462063).

Name of this pathway: Metabolic pathways - Pimephales promelas (fathead minnow)
KEGG pathway pprm01100
